Sulfur metabolism - Staphylococcus epidermidis ATCC 12228
KEGG pathway sep00920
Organism: Staphylococcus epidermidis ATCC 12228 (Prokaryotes > Bacteria > Bacilli > Staphylococcus)
The steps and any description are KEGG's general ones. This genome's genes are matched to them by orthology.
Class: Metabolism > Energy metabolism

Sulfur is an essential element for life and the metabolism of organic sulfur compounds plays an important role in the global sulfur cycle. Sulfur occurs in various oxidation states ranging from +6 in sulfate to -2 in sulfide (H2S). Sulfate reduction can occur in both an energy consuming assimilatory pathway and an energy producing dissimilatory pathway. The assimilatory pathway, which is found in a wide range of organisms, produces reduced sulfur compounds for the biosynthesis of S-containing amino acids and does not lead to direct excretion of sulfide. In the dissimilatory pathway, which is restricted to obligatory anaerobic bacterial and archaeal lineages, sulfate (or sulfur) is the terminal electron acceptor of the respiratory chain producing large quantities of inorganic sulfide. Both pathways start from the activation of sulfate by reaction with ATP to form adenylyl sulfate (APS). In the assimilatory pathway APS is converted to 3'-phosphoadenylyl sulfate (PAPS) and then reduced to sulfite, and sulfite is further reduced to sulfide by the assimilatory sulfite reductase. In the dissimilatory pathway APS is directly reduced to sulfite, and sulfite is further reduced to sulfide by the dissimilatory sulfite reductase. The capacity for oxidation of sulfur is quite widespread among bacteria and archaea, comprising phototrophs and chemolithoautotrophs. The SOX (sulfur-oxidation) system is a well-known sulfur oxidation pathway and is found in both photosynthetic and non-photosynthetic sulfur-oxidizing bacteria. Green sulfur bacteria and purple sulfur bacteria carry out anoxygenic photosynthesis with reduced sulfur compounds such as sulfide and elemental sulfur, as well as thiosulfate (in some species with the SOX system), as the electron donor for photoautotrophic growth. In some chemolithoautotrophic sulfur oxidizers (such as Thiobacillus denitrificans), it has been suggested that dissimilatory sulfur reduction enzymes operate in the reverse direction, forming a sulfur oxidation pathway from sulfite to APS and then to sulfate.

Assimilatory sulfate reduction, sulfate => H2S (module M00176, complete in this genome)
(1) Sulfate <=> Adenylyl sulfate. ATP + Sulfate <=> Diphosphate + Adenylyl sulfate (R00529, EC 2.7.7.4). Catalysed by sulfate adenylyltransferase: SE_2175.
(2) Adenylyl sulfate => 3'-Phosphoadenylyl sulfate. ATP + Adenylyl sulfate <=> ADP + 3'-Phosphoadenylyl sulfate (R00509, EC 2.7.1.25). Catalysed by adenylylsulfate kinase: SE_2174.
(3) 3'-Phosphoadenylyl sulfate => Sulfite. Thioredoxin + 3'-Phosphoadenylyl sulfate <=> Thioredoxin disulfide + Sulfite + Adenosine 3',5'-bisphosphate (R02021, EC 1.8.4.8). Catalysed by phosphoadenosine phosphosulfate reductase: SE_2181.
(4) Sulfite <=> Hydrogen sulfide. Hydrogen sulfide + 3 NADP+ + 3 H2O <=> Sulfite + 3 NADPH + 3 H+ (R00858, EC 1.8.1.2). Catalysed by sulfite reductase (NADPH) flavoprotein alpha-component: SE_2180; sulfite reductase (NADPH) hemoprotein beta-component: SE_2179.

Cysteine biosynthesis, serine => cysteine (module M00021, complete in this genome)
(1) L-Serine => O-Acetyl-L-serine. L-Serine + Acetyl-CoA <=> O-Acetyl-L-serine + CoA (R00586, EC 2.3.1.30). Catalysed by serine O-acetyltransferase: SE_0291.
(2) O-Acetyl-L-serine + Hydrogen sulfide => L-Cysteine. O-Acetyl-L-serine + Hydrogen sulfide <=> L-Cysteine + Acetate (R00897, EC 2.5.1.47). Catalysed by cysteine synthase: SE_2270.

Further reactions
  Thiosulfate => Tetrathionate. 2 Thiosulfate + Decylubiquinone <=> Tetrathionate + Decylubiquinol (R07177, EC 1.8.5.2). Catalysed by thiosulfate dehydrogenase (quinone) large subunit: SE_0480.
  3'-Phosphoadenylyl sulfate => Adenylyl sulfate. 3'-Phosphoadenylyl sulfate + H2O <=> Adenylyl sulfate + Orthophosphate (R00508, EC 3.1.3.7). Catalysed by bifunctional oligoribonuclease and PAP phosphatase NrnA: SE_1379.
  O-Succinyl-L-homoserine + Hydrogen sulfide => Succinate + L-Homocysteine. O-Succinyl-L-homoserine + Hydrogen sulfide <=> L-Homocysteine + Succinate (R01288, EC 2.5.1.48). Catalysed by cystathionine gamma-synthase: SE_2379.
  L-Homocysteine => Hydrogen sulfide. L-Homocysteine + H2O <=> Hydrogen sulfide + Ammonia + 2-Oxobutanoate (R01283, EC 4.4.1.2). Catalysed by cystathionine gamma-lyase / homocysteine desulfhydrase: SE_2323.
  L-Homoserine => O-Succinyl-L-homoserine. Succinyl-CoA + L-Homoserine <=> CoA + O-Succinyl-L-homoserine (R01777, EC 2.3.1.46). Catalysed by homoserine O-acetyltransferase/O-succinyltransferase: SE_0011.

Modules complete in this genome
  Cysteine biosynthesis, serine => cysteine (M00021)
  Assimilatory sulfate reduction, sulfate => H2S (M00176)
